data_sd07 (SysBioInra/RBApy): Valine leucine and isoleucine biosynthesis
Organism: Synechocystis sp. PCC 6803
16 reactions and 13 genes.

1. 3-hydroxyisobutyrate dehydrogenase, EC 1.1.1.31
   NAD+ + 3-Hydroxy-2-methylpropanoate -> H+ + NADH + (S)-Methylmalonate semialdehyde  (cytosplasm)
   Genes: slr0229

2. Isoleucyl-tRNA synthetase, EC 6.1.1.5
   ATP + L-Isoleucine + tRNA(Ile) -> Diphosphate + AMP + L-Isoleucyl-tRNA(Ile)  (cytosplasm)
   Genes: sll1362

3. 3-isopropylmalate dehydrogenase reversible, EC 1.1.1.85
   NAD+ + 3-Carboxy-2-hydroxy-4-methylpentanoate -> H+ + NADH + 3-Carboxy-4-methyl-2-oxopentanoate  (cytosplasm)
   Genes: slr1517

4. 3-isopropylmalate dehydratase, EC 4.2.1.33
   3-Carboxy-2-hydroxy-4-methylpentanoate <-> H2O + 2-Isopropylmaleate  (cytosplasm)
   Genes: sll1470 and sll1444

5. 2-isopropylmalate hydratase, EC 4.2.1.33
   H2O + 2-Isopropylmaleate <-> 3-Carboxy-3-hydroxy-4-methylpentanoate  (cytosplasm)
   Genes: sll1470 and sll1444

6. acetohydroxy acid isomeroreductase, EC 1.1.1.86
   H+ + NADPH + (S)-2-Acetolactate -> NADP+ + (R)-2,3-Dihydroxy-3-methylbutanoate  (cytosplasm)
   Genes: sll1363

7. dihydroxy-acid dehydratase (2,3-dihydroxy-3-methylbutanoate), EC 4.2.1.9
   (R)-2,3-Dihydroxy-3-methylbutanoate -> H2O + 3-Methyl-2-oxobutanoate  (cytosplasm)
   Genes: slr0452

8. valine transaminase, EC 2.6.1.42
   2-Oxoglutarate + L-Valine <-> L-Glutamate + 3-Methyl-2-oxobutanoate  (cytosplasm)
   Genes: slr0032

9. isoleucine transaminase, EC 2.6.1.42
   2-Oxoglutarate + L-Isoleucine <-> L-Glutamate + (S)-3-Methyl-2-oxopentanoate  (cytosplasm)
   Genes: slr0032

10. leucine transaminase, EC 2.6.1.6
   2-Oxoglutarate + L-Leucine <-> L-Glutamate + 4-Methyl-2-oxopentanoate  (cytosplasm)
   Genes: slr0032

11. leucine transaminase (irreversible), EC 2.6.1.42
   L-Glutamate + 4-Methyl-2-oxopentanoate -> 2-Oxoglutarate + L-Leucine  (cytosplasm)
   Genes: slr0032

12. Leucyl-tRNA synthetase, EC 6.1.1.4
   ATP + L-Leucine + tRNA(Leu) -> Diphosphate + AMP + L-Leucyl-tRNA(Leu)  (cytosplasm)
   Genes: sll1074

13. Valyl-tRNA synthetase, EC 6.1.1.9
   ATP + L-Valine + tRNA(Val) -> Diphosphate + AMP + L-Valyl-tRNA(Val)  (cytosplasm)
   Genes: slr0557

14. 2-aceto-2-hydroxybutanoate synthase, EC 2.2.1.6
   H+ + Pyruvate + 2-Oxobutanoate -> CO2 + (S)-2-Aceto-2-hydroxybutanoate  (cytosplasm)
   Genes: sll1981 and slr2088 and sll0065

15. ketol-acid reductoisomerase (2-Aceto-2-hydroxybutanoate), EC 1.1.1.86
   H+ + NADPH + (S)-2-Aceto-2-hydroxybutanoate -> NADP+ + (R)-2,3-Dihydroxy-3-methylpentanoate  (cytosplasm)
   Genes: sll1363

16. Dihydroxy-acid dehydratase (2,3-dihydroxy-3-methylpentanoate), EC 4.2.1.9
   (R)-2,3-Dihydroxy-3-methylpentanoate -> H2O + (S)-3-Methyl-2-oxopentanoate  (cytosplasm)
   Genes: slr0452